# Biosynthesis of nucleotide sugars - Mycoplasmopsis columbinasalis
KEGG pathway mcob01250
Organism: Mycoplasmopsis columbinasalis (Prokaryotes > Bacteria > Mycoplasmatota > Mycoplasmopsis)
Derived from the reference map by orthology, which does not show that the pathway is active here.
Class: Pathway map

Reactions
* alpha-D-Glucose 6-phosphate <=> D-Fructose 6-phosphate (R13199, EC 5.3.1.9). Catalysed by glucose-6-phosphate isomerase: pgi (NCTC10184_00129).
